One subsystem of AGORA2 Enterococcus faecalis B2535, a genome-scale metabolic model of Enterococcus faecalis B2535, version 2.01: 6 reactions and 7 genes.

1. Ferroxidase, EC 1.16.3.1
   4 Fe2+ + 4 proton + O2 => 4 Fe3+ + 2 Water  (cytosol)
   Genes: S9Y_RS07760 or S9Y_RS18670

2. GTP diphosphokinase, EC 2.7.6.5
   ATP + GTP => AMP + Guanosine 3-diphosphate 5-triphosphate + proton  (cytosol)
   Genes: S9Y_RS14345 or S9Y_RS19565

3. 5-Nucleotidase (dTMP), EC 3.1.3.35, 3.1.3.5, 3.1.3.89
   Water + NMN => hydrogenphosphate + N-Ribosylnicotinamide  (cytosol)
   Genes: S9Y_RS04655

4. pyrimidine phosphatase, EC 3.1.3.-
   5-Amino-6-(5-phosphoribitylamino)uracil + Water => 4-(1-D-Ribitylamino)-5-aminouracil + hydrogenphosphate  (cytosol)
   Genes: 1157358.3.995.peg

5. Riboflavin Kinase, EC 2.7.1.26
   ATP + Riboflavin => ADP + FMN + proton  (cytosol)
   Genes: 1157358.3.1237_17_19.peg

6. FMN Adenylyltransferase, EC 2.7.7.2
   ATP + FMN + proton => Flavin adenine dinucleotide oxidized + Diphosphate  (cytosol)
   Genes: 1157358.3.1237_17_19.peg

Subsystem: Vitamin B2 metabolism